Cardiolipin Biosynthesis CL(15:0/a-21:0/i-22:0/25:0) (SMP0663359)

Organism: Rattus norvegicus
Category: Metabolite Pathway / Metabolic
Propagated by homology from SMP0222846

Description:
Cardiolipin (CL) is an important component of the inner mitochondrial membrane where it constitutes about 20% of the total lipid composition. It is essential for the optimal function of numerous enzymes that are involved in mitochondrial energy metabolism (Wikipedia). Cardiolipin biosynthesis occurs mainly in the mitochondria, but there also exists an alternative synthesis route for CDP-diacylglycerol that takes place in the endoplasmic reticulum. This second route may supplement this pathway. All membrane-localized enzymes are coloured dark green in the image. First, dihydroxyacetone phosphate (or glycerone phosphate) from glycolysis is used by the cytosolic enzyme glycerol-3-phosphate dehydrogenase [NAD(+)] to synthesize sn-glycerol 3-phosphate. Second, the mitochondrial outer membrane enzyme glycerol-3-phosphate acyltransferase esterifies an acyl-group to the sn-1 position of sn-glycerol 3-phosphate to form 1-acyl-sn-glycerol 3-phosphate (lysophosphatidic acid or LPA). Third, the enzyme 1-acyl-sn-glycerol-3-phosphate acyltransferase converts LPA into phosphatidic acid (PA or 1,2-diacyl-sn-glycerol 3-phosphate) by esterifying an acyl-group to the sn-2 position of the glycerol backbone. PA is then transferred to the inner mitochondrial membrane to continue cardiolipin synthesis. Fourth, magnesium-dependent phosphatidate cytidylyltransferase catalyzes the conversion of PA into CDP-diacylglycerol. Fifth, CDP-diacylglycerol--glycerol-3-phosphate 3-phosphatidyltransferase synthesizes phosphatidylglycerophosphate (PGP). Sixth, phosphatidylglycerophosphatase and protein-tyrosine phosphatase dephosphorylates PGP to form phosphatidylglycerol (PG). Last, cardiolipin synthase catalyzes the synthesis of cardiolipin by transferring a phosphatidyl group from a second CDP-diacylglycerol to PG. It requires a divalent metal cation cofactor.

References:
PMID 15057822, PMID 22673903, PMID 15489334, PMID 15632090